A KEGG organism pathway
Organism: Citrobacter sp. FDAARGOS_156 (Prokaryotes > Bacteria > Enterobacteria > Citrobacter)
Projected from a reference pathway through KEGG orthologs, so not all of it need apply to this organism.

## Reaction sequence 1
(1) Ascorbate => L-Ascorbate 6-phosphate. Protein N(pi)-phospho-L-histidine + Ascorbate <=> Protein histidine + L-Ascorbate 6-phosphate (R07671, EC 2.7.1.194). Catalysed by ascorbate PTS system EIIA or EIIAB component: AL515_03835; ascorbate PTS system EIIB component: AL515_03830; ascorbate PTS system EIIC component: AL515_03825.
(2) L-Ascorbate 6-phosphate => 3-Dehydro-L-gulonate 6-phosphate. L-Ascorbate 6-phosphate + H2O <=> 3-Dehydro-L-gulonate 6-phosphate (R07677, EC 3.1.1.-). Catalysed by L-ascorbate 6-phosphate lactonase: AL515_03820.
(3) 3-Dehydro-L-gulonate 6-phosphate => L-Xylulose 5-phosphate. 3-Dehydro-L-gulonate 6-phosphate + H+ <=> L-Xylulose 5-phosphate + CO2 (R07125, EC 4.1.1.85). Catalysed by 3-dehydro-L-gulonate-6-phosphate decarboxylase: sgbH (AL515_00445), ulaD (AL515_03840).
(4) L-Xylulose 5-phosphate => L-Ribulose 5-phosphate. L-Ribulose 5-phosphate <=> L-Xylulose 5-phosphate (R03244, EC 5.1.3.22). Catalysed by L-ribulose-5-phosphate 3-epimerase: AL515_00450, AL515_03845.
(5) L-Ribulose 5-phosphate <=> D-Xylulose 5-phosphate (R05850, EC 5.1.3.4). Catalysed by L-ribulose-5-phosphate 4-epimerase: araD (AL515_00455), araD (AL515_03850), araD (AL515_05110).

## Further reactions
- UDP-glucose => UDP-glucuronate. UDP-glucose + H2O + 2 NAD+ <=> UDP-glucuronate + 2 NADH + 2 H+ (R00286, EC 1.1.1.22). Catalysed by UDPglucose 6-dehydrogenase: AL515_09850.
- D-Glucarate <=> 5-Dehydro-4-deoxy-D-glucarate. D-Glucarate <=> 5-Dehydro-4-deoxy-D-glucarate + H2O (R02752, EC 4.2.1.40). Catalysed by glucarate dehydratase: gudD (AL515_18520).
- 5-Dehydro-4-deoxy-D-glucarate <=> 2-Hydroxy-3-oxopropanoate + Pyruvate. 5-Dehydro-4-deoxy-D-glucarate <=> Pyruvate + 2-Hydroxy-3-oxopropanoate (R02754, EC 4.1.2.20). Catalysed by 2-dehydro-3-deoxyglucarate aldolase: AL515_20515.
- 2-Hydroxy-3-oxopropanoate + Pyruvate <=> 2-Dehydro-3-deoxy-D-glucarate (R03277, EC 4.1.2.20). Catalysed by 2-dehydro-3-deoxyglucarate aldolase: AL515_20515.
- D-Glucarate <=> 2-Dehydro-3-deoxy-D-glucarate. D-Glucarate <=> 2-Dehydro-3-deoxy-D-glucarate + H2O (R08056, EC 4.2.1.40). Catalysed by glucarate dehydratase: gudD.
- L-Galactonate => D-Tagaturonate. L-Galactonate + NAD+ <=> D-Tagaturonate + NADH + H+ (R12146, EC 1.1.1.414). Catalysed by L-galactonate 5-dehydrogenase: AL515_04575.
- 3-Dehydro-L-gulonate <=> (4R,5S)-4,5,6-Trihydroxy-2,3-dioxohexanoate. 3-Dehydro-L-gulonate + NAD+ <=> (4R,5S)-4,5,6-Trihydroxy-2,3-dioxohexanoate + NADH + H+ (R02637, EC 1.1.1.130). Catalysed by 3-dehydro-L-gulonate 2-dehydrogenase: AL515_00420.
- 3-Dehydro-L-gulonate <=> (4R,5S)-4,5,6-Trihydroxy-2,3-dioxohexanoate. 3-Dehydro-L-gulonate + NADP+ <=> (4R,5S)-4,5,6-Trihydroxy-2,3-dioxohexanoate + NADPH + H+ (R02639, EC 1.1.1.130). Catalysed by 3-dehydro-L-gulonate 2-dehydrogenase: AL515_00420.
- D-Galactarate <=> 5-Dehydro-4-deoxy-D-glucarate. D-Galactarate <=> 5-Dehydro-4-deoxy-D-glucarate + H2O (R05608, EC 4.2.1.42). Catalysed by galactarate dehydratase: garD (AL515_20525); L-talarate/galactarate dehydratase: AL515_12340.
- 3-Dehydro-L-gulonate => 3-Dehydro-L-gulonate 6-phosphate. 3-Dehydro-L-gulonate + ATP <=> 3-Dehydro-L-gulonate 6-phosphate + ADP (R07127, EC 2.7.1.53). Catalysed by L-xylulokinase: AL515_00440.

This pathway is Ascorbate and aldarate metabolism - Citrobacter sp. FDAARGOS_156.
KEGG pathway cif00053
Class: Metabolism > Carbohydrate metabolism

## Modules complete in this genome
- Ascorbate degradation, ascorbate => D-xylulose-5P (M00550)
